scoGEM: 4,4'-diapolycopenedioate biosynthesis
Organism: Streptomyces coelicolor A3(2)
1 reaction and 1 gene.
The model file names no subsystems; reactions are grouped by the subsystem or pathway that their identifiers have in BiGG, VMH, KEGG or MetaCyc, so a group may be only a fragment of its pathway.

reaction | equation | compartment | EC | gene rule | PMID
4,4'-diapolycopenedial dehydrogenase | 4,4'-diapolycopenedial + 2 Hydrogen-acceptor + 2 H2O → 4,4'-diapolycopenedioate + 2 Hydrogen-donor + 2 H+ | cytoplasm | - | SCO6793 | -